Fatty acid biosynthesis in Pseudoalteromonas rubra
Subsystem of KBase model GCF_001482385.1, a genome-scale metabolic model of Pseudoalteromonas rubra. It holds 21 reactions and 38 genes.
The model file names no subsystems; reactions are grouped by the subsystem or pathway that their identifiers have in BiGG, VMH, KEGG or MetaCyc, so a group may be only a fragment of its pathway.

1. biotin-carboxyl-carrier-protein:carbon-dioxide ligase (ADP-forming), EC 6.3.4.14
   ATP + H2CO3 + Holo-[carboxylase] <=> ADP + Phosphate + H+ + Carboxybiotin-carboxyl-carrier protein  (cytosol)
   Genes: AT705_RS11340 and AT705_RS10445 and AT705_RS10450
   KEGG R04385

2. [Acyl-carrier-protein] acetyltransferase
   CoA + H+ + hexadecanoyl-acp <=> Palmitoyl-CoA + ACP  (cytosol)
   Genes: AT705_RS10905 and AT705_RS16835 and AT705_RS01670 and AT705_RS08545 and AT705_RS05490 and AT705_RS16840 and AT705_RS08590

3. Malonyl-CoA:[acyl-carrier-protein] S-malonyltransferase, EC 2.3.1.39, 2.3.1.85, 2.3.1.86
   H+ + Malonyl-CoA + ACP <=> CoA + Malonyl-acyl-carrierprotein-  (cytosol)
   Genes: AT705_RS10905 and AT705_RS16835 and AT705_RS01670 and AT705_RS08545 and AT705_RS05490 and AT705_RS16840 and AT705_RS08590
   KEGG R01626

4. butyryl-[acyl-carrier protein]:malonyl-[acyl-carrier-protein] C-acyltransferase (decarboxylating), EC 2.3.1.179, 2.3.1.180, 2.3.1.41
   Butyryl-ACP + Malonyl-acyl-carrierprotein- => CO2 + 3-Oxohexanoyl-[acp] + ACP  (cytosol)
   Genes: (AT705_RS01190 and AT705_RS21410 and AT705_RS05475) or AT705_RS00250
   KEGG R04952

5. (3R)-3-Hydroxyhexanoyl-[acyl-carrier-protein]:NADP+ oxidoreductase, EC 1.1.1.100, 2.3.1.85, 2.3.1.86
   NADP + D-3-Hydroxyhexanoyl-[acp] <=> NADPH + 3-Oxohexanoyl-[acp]  (cytosol)
   Genes: AT705_RS05485 and AT705_RS22910
   KEGG R04953

6. acetyl-CoA:[acyl-carrier-protein] S-acetyltransferase, EC 2.3.1.179, 2.3.1.180, 2.3.1.38
   Acetyl-CoA + ACP <=> CoA + Acetyl-ACP  (cytosol)
   Genes: AT705_RS01190 and AT705_RS21410 and AT705_RS05475
   KEGG R01624

7. Acyl-[acyl-carrier-protein]:malonyl-[acyl-carrier-protein] C-acyltransferase (decarboxylating), EC 2.3.1.179, 2.3.1.180, 2.3.1.41
   Malonyl-acyl-carrierprotein- + Acetyl-ACP => CO2 + Acetoacetyl-ACP + ACP  (cytosol)
   Genes: (AT705_RS01190 and AT705_RS21410 and AT705_RS05475) or AT705_RS00250
   KEGG R04355

8. (3R)-3-Hydroxybutanoyl-[acyl-carrier protein]:NADP+ oxidoreductase, EC 1.1.1.100, 2.3.1.85, 2.3.1.86
   NADP + (R)-3-Hydroxybutanoyl-[acyl-carrier protein] <=> NADPH + Acetoacetyl-ACP  (cytosol)
   Genes: AT705_RS05485 and AT705_RS22910
   KEGG R04533

9. fatty-acyl-ACP synthase (n-C14:0ACP), mitochondrial
   H2O + 2 NADP + CO2 + Myristoyl-ACP + ACP => 2 NADPH + 2 H+ + Dodecanoyl-ACP + Malonyl-acyl-carrierprotein-  (cytosol)

10. dodecanoyl-[acyl-carrier-protein]:malonyl-[acyl-carrier-protein] C-acyltransferase (decarboxylating), EC 2.3.1.179, 2.3.1.180, 2.3.1.41
   Dodecanoyl-ACP + Malonyl-acyl-carrierprotein- => CO2 + 3-oxotetradecanoyl-acp + ACP  (cytosol)
   Genes: (AT705_RS01190 and AT705_RS21410 and AT705_RS05475) or AT705_RS00250
   KEGG R04726

11. (3R)-3-Hydroxytetradecanoyl-[acyl-carrier-protein]:NADP+ oxidoreductase, EC 1.1.1.100, 2.3.1.85, 2.3.1.86
   NADP + HMA <=> NADPH + 3-oxotetradecanoyl-acp  (cytosol)
   Genes: AT705_RS05485 and AT705_RS22910
   KEGG R04566

12. hexanoyl-[acyl-carrier protein]:malonyl-[acyl-carrier-protein] C-acyltransferase (decarboxylating), EC 2.3.1.179, 2.3.1.180, 2.3.1.41
   H+ + Hexanoyl-ACP + Malonyl-acyl-carrierprotein- => CO2 + 3-oxooctanoyl-acp + ACP  (cytosol)
   Genes: (AT705_RS01190 and AT705_RS21410 and AT705_RS05475) or AT705_RS00250
   KEGG R04957

13. (3R)-3-Hydroxyoctanoyl-[acyl-carrier-protein]:NADP+ oxidoreductase, EC 1.1.1.100, 2.3.1.85, 2.3.1.86
   NADP + (R)-3-Hydroxyoctanoyl-[acyl-carrier protein] <=> NADPH + H+ + 3-oxooctanoyl-acp  (cytosol)
   Genes: AT705_RS05485 and AT705_RS22910
   KEGG R04536

14. Decanoyl-[acyl-carrier protein]:malonyl-[acyl-carrier-protein] C-acyltransferase (decarboxylating), EC 2.3.1.179, 2.3.1.180, 2.3.1.41
   Decanoyl-ACP + Malonyl-acyl-carrierprotein- => CO2 + 3-oxododecanoyl-acp + ACP  (cytosol)
   Genes: (AT705_RS01190 and AT705_RS21410 and AT705_RS05475) or AT705_RS00250
   KEGG R04963

15. (3R)-3-Hydroxydodecanoyl-[acyl-carrier-protein]:NADP+ oxidoreductase, EC 1.1.1.100, 2.3.1.85, 2.3.1.86
   NADP + D-3-Hydroxydodecanoyl-[acp] <=> NADPH + 3-oxododecanoyl-acp  (cytosol)
   Genes: AT705_RS05485 and AT705_RS22910
   KEGG R04964

16. Tetradecanoyl-[acyl-carrier protein]:malonyl-[acyl-carrier-protein] C-acyltransferase (decarboxylating), EC 2.3.1.179, 2.3.1.180, 2.3.1.41
   Myristoyl-ACP + Malonyl-acyl-carrierprotein- => CO2 + 3-oxohexadecanoyl-acp + ACP  (cytosol)
   Genes: (AT705_RS01190 and AT705_RS21410 and AT705_RS05475) or AT705_RS00250
   KEGG R04968

17. (3R)-3-Hydroxypalmitoyl-[acyl-carrier-protein]:NADP+ oxidoreductase, EC 1.1.1.100, 2.3.1.85, 2.3.1.86
   NADP + R-3-hydroxypalmitoyl-acyl-carrierprotein- <=> NADPH + 3-oxohexadecanoyl-acp  (cytosol)
   Genes: AT705_RS05485 and AT705_RS22910
   KEGG R04543

18. Octanoyl-[acyl-carrier protein]:malonyl-[acyl-carrier-protein] C-acyltransferase (decarboxylating), EC 2.3.1.179, 2.3.1.180, 2.3.1.41
   Octanoyl-ACP + Malonyl-acyl-carrierprotein- => CO2 + 3-oxodecanoyl-acp + ACP  (cytosol)
   Genes: (AT705_RS01190 and AT705_RS21410 and AT705_RS05475) or AT705_RS00250
   KEGG R04960

19. (3R)-3-Hydroxydecanoyl-[acyl-carrier-protein]:NADP+ oxidoreductase, EC 1.1.1.100, 2.3.1.85, 2.3.1.86
   NADP + (R)-3-Hydroxydecanoyl-[acyl-carrier protein] <=> NADPH + H+ + 3-oxodecanoyl-acp  (cytosol)
   Genes: AT705_RS05485 and AT705_RS22910
   KEGG R04534

20. fatty-acid--CoA ligase (hexadecenoate), peroxisomal
   ATP + CoA + hexadecenoate => PPi + AMP + Hexadecenoyl-CoA  (cytosol)
   Genes: AT705_RS23455 and AT705_RS16830 and AT705_RS23470 and AT705_RS23120 and AT705_RS23440 and AT705_RS16810 and AT705_RS03600 and AT705_RS16815 and AT705_RS23450 and AT705_RS23465 and AT705_RS12010 and AT705_RS23475 and AT705_RS10910 and AT705_RS23480 and AT705_RS16845 and AT705_RS21970 and AT705_RS10880 and AT705_RS16820 and AT705_RS21010 and AT705_RS18695 and AT705_RS23445 and AT705_RS12005

21. Palmitate:CoA ligase (AMP-forming), EC 6.2.1.3
   ATP + CoA + Palmitate => PPi + AMP + H+ + Palmitoyl-CoA  (cytosol)
   Genes: AT705_RS23455 and AT705_RS16830 and AT705_RS23470 and AT705_RS23120 and AT705_RS23440 and AT705_RS16810 and AT705_RS03600 and AT705_RS16815 and AT705_RS23450 and AT705_RS23465 and AT705_RS12010 and AT705_RS23475 and AT705_RS10910 and AT705_RS23480 and AT705_RS16845 and AT705_RS21970 and AT705_RS10880 and AT705_RS16820 and AT705_RS21010 and AT705_RS18695 and AT705_RS23445 and AT705_RS12005
   KEGG R01280